SRR9205697.asm1 (Gibbons-Lab/2021_microbiome_course_data): Channel-type facilitator
Organism: an organism or community that the file does not name
3 reactions and 6 genes.
The model file names no subsystems; reactions are grouped by the subsystem or pathway that their identifiers have in BiGG, VMH, KEGG or MetaCyc, so a group may be only a fragment of its pathway.

- H+ [extracellular space] + Potassium [cytosol] → H+ [cytosol] + Potassium [extracellular space]. Potassium transport out via proton antiport, encoded by k141_18_463.
- Nitrite [cytosol] ⇌ Nitrite [extracellular space]. Nitrite transport, extracellular, encoded by k141_45_99.
- Zinc [extracellular space] → Zinc [cytosol]. Cation Diffusion Facilitator (Cdf) Tcdb:2.A.4.2.3, encoded by k141_22_157 or k141_33_257 or k141_5_86 or k141_6_169.